A KEGG organism pathway
Organism: Flavobacterium psychrophilum Z2 (Prokaryotes > Bacteria > Bacteroidota > Flavobacterium) (part 2 of 6)
Derived from the reference map by orthology, which does not show that the pathway is active here.

Reaction sequence 10
5) O-Phospho-L-homoserine <=> L-Threonine. O-Phospho-L-homoserine + H2O <=> L-Threonine + Orthophosphate (R01466, EC 4.2.3.1). Catalysed by threonine synthase: AMR72_03780.

Reaction sequence 11 (genes listed for only part of it)
1) Geranylgeranyl diphosphate <=> Prephytoene diphosphate. 2 Geranylgeranyl diphosphate <=> Diphosphate + Prephytoene diphosphate (R02065, EC 2.5.1.32). Catalysed by 15-cis-phytoene synthase: AMR72_05205.
2) Prephytoene diphosphate <=> 15-cis-Phytoene. Prephytoene diphosphate <=> Diphosphate + 15-cis-Phytoene (R04218, EC 2.5.1.32). Catalysed by 15-cis-phytoene synthase: AMR72_05205.
3) 15-cis-Phytoene <=> 15,9'-dicis-Phytofluene. Reaction R09653. No gene is listed for this step.
4) 15,9'-dicis-Phytofluene <=> 9,15,9'-tricis-zeta-Carotene. Reaction R09654. No gene is listed for this step.
5) 9,15,9'-tricis-zeta-Carotene <=> 9,9'-dicis-zeta-Carotene. Reaction R09655. No gene is listed for this step.
6) 9,9'-dicis-zeta-Carotene <=> 7,9,9'-tricis-Neurosporene. Reaction R09656. No gene is listed for this step.
7) 7,9,9'-tricis-Neurosporene <=> 7,9,7',9'-tetracis-Lycopene. Reaction R09658. No gene is listed for this step.
8) 7,9,7',9'-tetracis-Lycopene <=> Lycopene. Reaction R07512. No gene is listed for this step.
9) From the product of step 2: 15-cis-Phytoene <=> all-trans-Phytofluene. 15-cis-Phytoene + Acceptor <=> all-trans-Phytofluene + Reduced acceptor (R09692, EC 1.3.99.28, 1.3.99.29, 1.3.99.31). Catalysed by phytoene desaturase: AMR72_05200.
10) all-trans-Phytofluene <=> all-trans-zeta-Carotene. all-trans-Phytofluene + Acceptor <=> all-trans-zeta-Carotene + Reduced acceptor (R04787, EC 1.3.99.28, 1.3.99.29, 1.3.99.31). Catalysed by phytoene desaturase: AMR72_05200.
11) all-trans-zeta-Carotene <=> all-trans-Neurosporene. all-trans-zeta-Carotene + Reduced acceptor + Oxygen <=> all-trans-Neurosporene + 2 H2O + Acceptor (R04798, EC 1.3.99.26, 1.3.99.28, 1.3.99.31). Catalysed by phytoene desaturase: AMR72_05200.
12) all-trans-Neurosporene <=> Lycopene. all-trans-Neurosporene + Reduced acceptor + Oxygen <=> Lycopene + Acceptor + 2 H2O (R04800, EC 1.3.99.26, 1.3.99.31). Catalysed by phytoene desaturase: AMR72_05200.

Reaction sequence 12
1) IMP <=> Xanthosine 5'-phosphate. IMP + NAD+ + H2O <=> Xanthosine 5'-phosphate + NADH + H+ (R01130, EC 1.1.1.205). Catalysed by IMP dehydrogenase: AMR72_04250.
2) Xanthosine 5'-phosphate <=> GMP. ATP + Xanthosine 5'-phosphate + Ammonia <=> AMP + Diphosphate + GMP (R01230, EC 6.3.5.2). Catalysed by GMP synthase (glutamine-hydrolysing): guaA (AMR72_15985). Alternatively: ATP + Xanthosine 5'-phosphate + L-Glutamine + H2O <=> AMP + Diphosphate + GMP + L-Glutamate (R01231, EC 6.3.5.2). Catalysed by GMP synthase (glutamine-hydrolysing): guaA.
3) GMP <=> GDP. ATP + GMP <=> ADP + GDP (R00332, EC 2.7.4.8). Catalysed by guanylate kinase: AMR72_10595.
4) GDP <=> GTP. ATP + GDP <=> ADP + GTP (R00330, EC 2.7.4.6). Catalysed by nucleoside-diphosphate kinase: AMR72_14890.

Reaction sequence 13
1) UMP <=> UDP. ATP + UMP <=> ADP + UDP (R00158, EC 2.7.4.22). Catalysed by uridylate kinase: pyrH (AMR72_08290).
2) UDP <=> UTP. ATP + UDP <=> ADP + UTP (R00156, EC 2.7.4.6). Catalysed by nucleoside-diphosphate kinase: AMR72_14890.
3) UTP <=> CTP. ATP + UTP + Ammonia <=> ADP + Orthophosphate + CTP (R00571, EC 6.3.4.2). Catalysed by CTP synthase: AMR72_16005. Alternatively: ATP + UTP + L-Glutamine + H2O <=> ADP + Orthophosphate + CTP + L-Glutamate (R00573, EC 6.3.4.2). Catalysed by CTP synthase: AMR72_16005.
4) CTP <=> CDP. ATP + CDP <=> ADP + CTP (R00570, EC 2.7.4.6). Catalysed by nucleoside-diphosphate kinase: AMR72_14890.

Reaction sequence 14
1) D-Fructose 6-phosphate + D-Glyceraldehyde 3-phosphate <=> D-Erythrose 4-phosphate + D-Xylulose 5-phosphate (R01067, EC 2.2.1.1). Catalysed by transketolase: AMR72_15540, AMR72_15545.
2) D-Erythrose 4-phosphate + D-Fructose 6-phosphate <=> Sedoheptulose 7-phosphate + D-Glyceraldehyde 3-phosphate. Sedoheptulose 7-phosphate + D-Glyceraldehyde 3-phosphate <=> D-Erythrose 4-phosphate + D-Fructose 6-phosphate (R08575, EC 2.2.1.2). Catalysed by transaldolase: AMR72_16660.
3) Sedoheptulose 7-phosphate + D-Glyceraldehyde 3-phosphate <=> D-Ribose 5-phosphate + D-Xylulose 5-phosphate (R01641, EC 2.2.1.1). Catalysed by transketolase: AMR72_15540, AMR72_15545.
4) D-Xylulose 5-phosphate <=> D-Ribulose 5-phosphate. D-Ribulose 5-phosphate <=> D-Xylulose 5-phosphate (R01529, EC 5.1.3.1). Catalysed by ribulose-phosphate 3-epimerase: AMR72_07035.
5) D-Ribulose 5-phosphate <=> D-Ribose 5-phosphate. D-Ribose 5-phosphate <=> D-Ribulose 5-phosphate (R01056, EC 5.3.1.6). Catalysed by ribose 5-phosphate isomerase B: AMR72_10150.

Reaction sequence 15
1) Pantothenate <=> D-4'-Phosphopantothenate. ATP + Pantothenate <=> ADP + D-4'-Phosphopantothenate (R03018, EC 2.7.1.33). Catalysed by type III pantothenate kinase: AMR72_07540.
2) D-4'-Phosphopantothenate <=> (R)-4'-Phosphopantothenoyl-L-cysteine. CTP + D-4'-Phosphopantothenate + L-Cysteine <=> CMP + Diphosphate + (R)-4'-Phosphopantothenoyl-L-cysteine (R04231, EC 6.3.2.5). Catalysed by phosphopantothenoylcysteine decarboxylase / phosphopantothenate---cysteine ligase: AMR72_16890.
3) (R)-4'-Phosphopantothenoyl-L-cysteine <=> Pantetheine 4'-phosphate. (R)-4'-Phosphopantothenoyl-L-cysteine <=> Pantetheine 4'-phosphate + CO2 (R03269, EC 4.1.1.36). Catalysed by phosphopantothenoylcysteine decarboxylase / phosphopantothenate---cysteine ligase: AMR72_16890.
4) Pantetheine 4'-phosphate <=> Dephospho-CoA. ATP + Pantetheine 4'-phosphate <=> Diphosphate + Dephospho-CoA (R03035, EC 2.7.7.3). Catalysed by pantetheine-phosphate adenylyltransferase: AMR72_04585.
5) Dephospho-CoA <=> CoA. ATP + Dephospho-CoA <=> ADP + CoA (R00130, EC 2.7.1.24). Catalysed by dephospho-CoA kinase: AMR72_16920.

Reaction sequence 16
1) IMP <=> N6-(1,2-Dicarboxyethyl)-AMP. GTP + IMP + L-Aspartate <=> GDP + Orthophosphate + N6-(1,2-Dicarboxyethyl)-AMP (R01135, EC 6.3.4.4). Catalysed by adenylosuccinate synthase: AMR72_04920.
2) N6-(1,2-Dicarboxyethyl)-AMP <=> AMP. N6-(1,2-Dicarboxyethyl)-AMP <=> Fumarate + AMP (R01083, EC 4.3.2.2). Catalysed by adenylosuccinate lyase: AMR72_04230.
3) AMP <=> ADP. ATP + AMP <=> 2 ADP (R00127, EC 2.7.4.3). Catalysed by adenylate kinase: AMR72_13420.
4) ADP <=> ATP. ATP + NDP <=> ADP + Nucleoside triphosphate (R00331, EC 2.7.4.6). Catalysed by nucleoside-diphosphate kinase: AMR72_14890.

Reaction sequence 17
1) D-Ribulose 5-phosphate <=> D-Arabinose 5-phosphate. D-Arabinose 5-phosphate <=> D-Ribulose 5-phosphate (R01530, EC 5.3.1.13). Catalysed by arabinose-5-phosphate isomerase: AMR72_13985.
2) D-Arabinose 5-phosphate <=> 3-Deoxy-D-manno-octulosonate 8-phosphate. 3-Deoxy-D-manno-octulosonate 8-phosphate + Orthophosphate <=> Phosphoenolpyruvate + D-Arabinose 5-phosphate + H2O (R03254, EC 2.5.1.55). Catalysed by 2-dehydro-3-deoxyphosphooctonate aldolase (KDO 8-P synthase): AMR72_17650.
3) 3-Deoxy-D-manno-octulosonate 8-phosphate <=> 3-Deoxy-D-manno-octulosonate. 3-Deoxy-D-manno-octulosonate 8-phosphate + H2O <=> 3-Deoxy-D-manno-octulosonate + Orthophosphate (R03350, EC 3.1.3.45). Catalysed by 3-deoxy-D-manno-octulosonate 8-phosphate phosphatase (KDO 8-P phosphatase): AMR72_01395.
4) 3-Deoxy-D-manno-octulosonate <=> CMP-3-deoxy-D-manno-octulosonate. CTP + 3-Deoxy-D-manno-octulosonate <=> Diphosphate + CMP-3-deoxy-D-manno-octulosonate (R03351, EC 2.7.7.38). Catalysed by 3-deoxy-manno-octulosonate cytidylyltransferase (CMP-KDO synthetase): AMR72_00925.

Reaction sequence 18 (genes listed for only part of it)
1) L-Histidine <=> Urocanate. L-Histidine <=> Urocanate + Ammonia (R01168, EC 4.3.1.3). Catalysed by histidine ammonia-lyase: AMR72_03760.
2) Urocanate <=> 4-Imidazolone-5-propanoate. 4-Imidazolone-5-propanoate <=> Urocanate + H2O (R02914, EC 4.2.1.49). Catalysed by urocanate hydratase: AMR72_06845.
3) 4-Imidazolone-5-propanoate <=> N-Formimino-L-glutamate. 4-Imidazolone-5-propanoate + H2O <=> N-Formimino-L-glutamate (R02288, EC 3.5.2.7). Catalysed by imidazolonepropionase: AMR72_03465.
4) N-Formimino-L-glutamate <=> N-Formyl-L-glutamate. Reaction R02286. No gene is listed for this step.
5) N-Formyl-L-glutamate <=> L-Glutamate. Reaction R00525. No gene is listed for this step.
- Alternative to steps 4-5: N-Formimino-L-glutamate <=> L-Glutamate. N-Formimino-L-glutamate + H2O <=> L-Glutamate + Formamide (R02285, EC 3.5.3.8). Catalysed by formiminoglutamase: AMR72_03475.

Reaction sequence 19
1) Glycine + Lipoylprotein <=> [Protein]-S8-aminomethyldihydrolipoyllysine + CO2 (R03425, EC 1.4.4.2). Catalysed by glycine cleavage system P protein (glycine dehydrogenase): AMR72_13315.
2) [Protein]-S8-aminomethyldihydrolipoyllysine + Tetrahydrofolate <=> Dihydrolipoylprotein + 5,10-Methylenetetrahydrofolate + Ammonia (R04125, EC 2.1.2.10). Catalysed by glycine cleavage system T protein (aminomethyltransferase): AMR72_03785.
3) Dihydrolipoylprotein <=> Lipoylprotein. Dihydrolipoylprotein + NAD+ <=> Lipoylprotein + NADH + H+ (R03815, EC 1.8.1.4). Catalysed by dihydrolipoyl dehydrogenase: AMR72_01225, AMR72_17905.
4) From the substrate of step 2: Glycine + Tetrahydrofolate <=> Ammonia + 5,10-Methylenetetrahydrofolate. Glycine + Tetrahydrofolate + NAD+ <=> 5,10-Methylenetetrahydrofolate + Ammonia + CO2 + NADH + H+ (R01221, EC 1.4.1.27). Catalysed by glycine cleavage system P protein (glycine dehydrogenase): AMR72_13315; dihydrolipoyl dehydrogenase: AMR72_01225, AMR72_17905; glycine cleavage system T protein (aminomethyltransferase): AMR72_03785; glycine cleavage system H protein: AMR72_07650.

Reaction sequence 20
1) D-Galactose <=> alpha-D-Galactose (R10619, EC 5.1.3.3). Catalysed by aldose 1-epimerase: AMR72_03110, AMR72_08410.
2) alpha-D-Galactose <=> alpha-D-Galactose 1-phosphate. ATP + alpha-D-Galactose <=> ADP + alpha-D-Galactose 1-phosphate (R01092, EC 2.7.1.6). Catalysed by galactokinase: AMR72_08405.
3) alpha-D-Galactose 1-phosphate + UDP-glucose <=> UDP-alpha-D-galactose + D-Glucose 1-phosphate. UDP-glucose + alpha-D-Galactose 1-phosphate <=> D-Glucose 1-phosphate + UDP-alpha-D-galactose (R00955, EC 2.7.7.12). Catalysed by UDPglucose--hexose-1-phosphate uridylyltransferase: AMR72_08400.
4) UDP-alpha-D-galactose <=> UDP-glucose. UDP-glucose <=> UDP-alpha-D-galactose (R00291, EC 5.1.3.2). Catalysed by UDP-glucose 4-epimerase: AMR72_12510.

Reaction sequence 21 (genes listed for only part of it)
1) Acetyl-CoA <=> Malonyl-CoA. ATP + Acetyl-CoA + HCO3- <=> ADP + Orthophosphate + Malonyl-CoA (R00742, EC 6.4.1.2). Catalysed by acetyl-CoA carboxylase, biotin carboxylase subunit: AMR72_11505; acetyl-CoA carboxylase carboxyl transferase subunit alpha: AMR72_15570; acetyl-CoA carboxylase carboxyl transferase subunit beta: AMR72_07390; acetyl-CoA carboxylase biotin carboxyl carrier protein: AMR72_11500.
2) Malonyl-CoA <=> Malonyl-[acyl-carrier protein]. Malonyl-CoA + Acyl-carrier protein <=> CoA + Malonyl-[acyl-carrier protein] (R01626, EC 2.3.1.39). Catalysed by [acyl-carrier-protein] S-malonyltransferase: AMR72_12535.
3) From the substrate of step 1: Acetyl-CoA <=> Acetyl-[acyl-carrier protein]. Reaction R01624. No gene is listed for this step.
4) Acetyl-[acyl-carrier protein] + Malonyl-[acyl-carrier protein] <=> Acetoacetyl-[acp]. Reaction R04355 (AMR72_17450, AMR72_08350, AMR72_11140), as in step 1 of reaction sequence 1.
- Alternative to steps 3-4: Acetyl-CoA + Malonyl-[acyl-carrier protein] <=> Acetoacetyl-[acp]. Acetyl-CoA + Malonyl-[acyl-carrier protein] <=> Acetoacetyl-[acp] + CoA + CO2 (R10707, EC 2.3.1.180). Catalysed by 3-oxoacyl-[acyl-carrier-protein] synthase III: AMR72_07085, AMR72_11495, AMR72_13305, AMR72_14235.

Reaction sequence 22
1) D-Glucose 1-phosphate <=> dTDP-glucose. dTTP + D-Glucose 1-phosphate <=> Diphosphate + dTDP-glucose (R02328, EC 2.7.7.24). Catalysed by glucose-1-phosphate thymidylyltransferase: AMR72_09920, AMR72_13855.
2) dTDP-glucose <=> dTDP-4-oxo-6-deoxy-D-glucose. dTDP-glucose <=> dTDP-4-oxo-6-deoxy-D-glucose + H2O (R06513, EC 4.2.1.46). Catalysed by dTDP-glucose 4,6-dehydratase: AMR72_10060, AMR72_13840.
3) dTDP-4-oxo-6-deoxy-D-glucose <=> dTDP-4-dehydro-beta-L-rhamnose (R06514, EC 5.1.3.13). Catalysed by dTDP-4-dehydrorhamnose 3,5-epimerase: AMR72_13845.
4) dTDP-4-dehydro-beta-L-rhamnose <=> dTDP-L-rhamnose. dTDP-L-rhamnose + NADP+ <=> dTDP-4-dehydro-beta-L-rhamnose + NADPH + H+ (R02777, EC 1.1.1.133). Catalysed by dTDP-4-dehydrorhamnose reductase: AMR72_13850.

Reaction sequence 23
1) Octanoyl-[acp] <=> [Lipoyl-carrier protein E2]-N6-octanoyl-L-lysine. Octanoyl-[acp] + Lipoyl-carrier protein E2 <=> [Lipoyl-carrier protein E2]-N6-octanoyl-L-lysine + Acyl-carrier protein (R12427, EC 2.3.1.181). Catalysed by lipoyl(octanoyl) transferase: AMR72_06530.
2) [Lipoyl-carrier protein E2]-N6-octanoyl-L-lysine <=> Enzyme N6-(dihydrolipoyl)lysine. [Lipoyl-carrier protein E2]-N6-octanoyl-L-lysine + [Fe-S] cluster scaffold protein carrying a [4Fe-4S]2+ cluster + 2 S-Adenosyl-L-methionine + 2 Reduced [2Fe-2S] ferredoxin + 8 H+ <=> Enzyme N6-(dihydrolipoyl)lysine + [Fe-S] cluster scaffold protein + 2 Hydrogen sulfide + 4 Fe2+ + 2 L-Methionine + 2 5'-Deoxyadenosine + 2 Oxidized [2Fe-2S] ferredoxin (R12423, EC 2.8.1.8). Catalysed by lipoyl synthase: AMR72_14370.
3) From the substrate of step 1: Octanoyl-[acp] <=> [Glycine cleavage system H]-N6-octanoyl-L-lysine. Octanoyl-[acp] + Glycine cleavage system H <=> [Glycine cleavage system H]-N6-octanoyl-L-lysine + Acyl-carrier protein (R12428, EC 2.3.1.181). Catalysed by lipoyl(octanoyl) transferase: AMR72_06530.
4) [Glycine cleavage system H]-N6-octanoyl-L-lysine <=> Dihydrolipoylprotein. [Glycine cleavage system H]-N6-octanoyl-L-lysine + [Fe-S] cluster scaffold protein carrying a [4Fe-4S]2+ cluster + 2 S-Adenosyl-L-methionine + 2 Reduced [2Fe-2S] ferredoxin + 8 H+ <=> Dihydrolipoylprotein + [Fe-S] cluster scaffold protein + 2 Hydrogen sulfide + 4 Fe2+ + 2 L-Methionine + 2 5'-Deoxyadenosine + 2 Oxidized [2Fe-2S] ferredoxin (R12424, EC 2.8.1.8). Catalysed by lipoyl synthase: AMR72_14370.

Reaction sequence 24
1) 5-(2-Hydroxyethyl)-4-methylthiazole <=> 4-Methyl-5-(2-phosphooxyethyl)thiazole. ATP + 5-(2-Hydroxyethyl)-4-methylthiazole <=> ADP + 4-Methyl-5-(2-phosphooxyethyl)thiazole (R04448, EC 2.7.1.50). Catalysed by hydroxyethylthiazole kinase: AMR72_06705.
2) New starting compound: 4-Amino-5-hydroxymethyl-2-methylpyrimidine <=> 4-Amino-2-methyl-5-(phosphooxymethyl)pyrimidine. ATP + 4-Amino-5-hydroxymethyl-2-methylpyrimidine <=> ADP + 4-Amino-2-methyl-5-(phosphooxymethyl)pyrimidine (R03471, EC 2.7.1.49). Catalysed by hydroxymethylpyrimidine/phosphomethylpyrimidine kinase: AMR72_06695.
3) 4-Amino-2-methyl-5-(phosphooxymethyl)pyrimidine <=> 4-Amino-5-hydroxymethyl-2-methylpyrimidine diphosphate. ATP + 4-Amino-2-methyl-5-(phosphooxymethyl)pyrimidine <=> ADP + 4-Amino-5-hydroxymethyl-2-methylpyrimidine diphosphate (R04509, EC 2.7.4.7). Catalysed by hydroxymethylpyrimidine/phosphomethylpyrimidine kinase: AMR72_06695.
4) 4-Amino-5-hydroxymethyl-2-methylpyrimidine diphosphate + 4-Methyl-5-(2-phosphooxyethyl)thiazole <=> Thiamin monophosphate. 4-Amino-5-hydroxymethyl-2-methylpyrimidine diphosphate + 4-Methyl-5-(2-phosphooxyethyl)thiazole <=> Diphosphate + Thiamin monophosphate (R03223, EC 2.5.1.3). Catalysed by thiamine-phosphate pyrophosphorylase: AMR72_02760, AMR72_02765, AMR72_06700.

Reaction sequence 25
1) UDP-N-acetyl-alpha-D-glucosamine <=> UDP-N-acetyl-2-amino-2-deoxy-D-glucuronate. UDP-N-acetyl-alpha-D-glucosamine + 2 NAD+ + H2O <=> UDP-N-acetyl-2-amino-2-deoxy-D-glucuronate + 2 NADH + 2 H+ (R00421, EC 1.1.1.136). Catalysed by UDP-N-acetyl-D-glucosamine/UDP-N-acetyl-D-galactosamine dehydrogenase: AMR72_13830.
2) UDP-N-acetyl-2-amino-2-deoxy-D-glucuronate <=> UDP-N-acetyl-D-galactosaminuronic acid (R08706, EC 5.1.3.45). Catalysed by UDP-N-acetylglucosamine/UDP-N-acetyl-alpha-D-glucosaminouronate 4-epimerase: AMR72_13825.
3) From the substrate of step 1: UDP-N-acetyl-alpha-D-glucosamine <=> UDP-N-acetyl-D-galactosamine (R00418, EC 5.1.3.7). Catalysed by UDP-N-acetylglucosamine/UDP-N-acetyl-alpha-D-glucosaminouronate 4-epimerase: AMR72_13825.
4) UDP-N-acetyl-D-galactosamine <=> UDP-N-acetyl-D-galactosaminuronic acid. UDP-N-acetyl-D-galactosamine + 2 NAD+ + H2O <=> UDP-N-acetyl-D-galactosaminuronic acid + 2 NADH + 2 H+ (R06894, EC 1.1.1.-). Catalysed by UDP-N-acetyl-D-glucosamine/UDP-N-acetyl-D-galactosamine dehydrogenase: AMR72_13830.

Reaction sequence 26
1) Lycopene <=> gamma-Carotene (R05341, EC 5.5.1.19). Catalysed by lycopene beta-cyclase: AMR72_09625.
2) gamma-Carotene <=> beta-Carotene (R03824, EC 5.5.1.19). Catalysed by lycopene beta-cyclase: AMR72_09625.
3) beta-Carotene => beta-Cryptoxanthin. beta-Carotene + 2 Reduced ferredoxin + H+ + Oxygen <=> beta-Cryptoxanthin + 2 Oxidized ferredoxin + H2O (R07558, EC 1.14.15.24). Catalysed by beta-carotene 3-hydroxylase: AMR72_05210.
4) beta-Cryptoxanthin => Zeaxanthin. beta-Cryptoxanthin + 2 Reduced ferredoxin + H+ + Oxygen <=> Zeaxanthin + 2 Oxidized ferredoxin + H2O (R07559, EC 1.14.15.24). Catalysed by beta-carotene 3-hydroxylase: AMR72_05210.

Reaction sequence 27
1) Dimethylallyl diphosphate + Isopentenyl diphosphate <=> Geranyl diphosphate. Dimethylallyl diphosphate + Isopentenyl diphosphate <=> Diphosphate + Geranyl diphosphate (R01658, EC 2.5.1.1). Catalysed by geranylgeranyl diphosphate synthase, type II: AMR72_08710.
2) Geranyl diphosphate + Isopentenyl diphosphate <=> trans,trans-Farnesyl diphosphate. Geranyl diphosphate + Isopentenyl diphosphate <=> Diphosphate + trans,trans-Farnesyl diphosphate (R02003, EC 2.5.1.10). Catalysed by geranylgeranyl diphosphate synthase, type II: AMR72_08710.
3) trans,trans-Farnesyl diphosphate + Isopentenyl diphosphate <=> Geranylgeranyl diphosphate. trans,trans-Farnesyl diphosphate + Isopentenyl diphosphate <=> Diphosphate + Geranylgeranyl diphosphate (R02061, EC 2.5.1.29). Catalysed by geranylgeranyl diphosphate synthase, type II: AMR72_08710.

Reaction sequence 28
1) Phosphatidate <=> CDP-diacylglycerol. CTP + Phosphatidate <=> Diphosphate + CDP-diacylglycerol (R01799, EC 2.7.7.41). Catalysed by phosphatidate cytidylyltransferase: AMR72_04645.
2) CDP-diacylglycerol <=> Phosphatidylserine. CDP-diacylglycerol + L-Serine <=> CMP + Phosphatidylserine (R01800, EC 2.7.8.8). Catalysed by CDP-diacylglycerol---serine O-phosphatidyltransferase: AMR72_13960.
3) Phosphatidylserine <=> Phosphatidylethanolamine. Phosphatidylserine <=> Phosphatidylethanolamine + CO2 (R02055, EC 4.1.1.65). Catalysed by phosphatidylserine decarboxylase: AMR72_04650.

Reaction sequence 29
1) D-Fructose 6-phosphate <=> D-Mannose 6-phosphate. D-Mannose 6-phosphate <=> D-Fructose 6-phosphate (R00772, EC 5.3.1.8). Catalysed by mannose-6-phosphate isomerase: AMR72_14095.
2) D-Mannose 6-phosphate <=> D-Mannose 1-phosphate (R01818, EC 5.4.2.8). Catalysed by phosphomannomutase: AMR72_16685.
3) D-Mannose 1-phosphate <=> GDP-mannose. GTP + D-Mannose 1-phosphate <=> Diphosphate + GDP-mannose (R00885, EC 2.7.7.13). Catalysed by mannose-1-phosphate guanylyltransferase: AMR72_13270.

Reaction sequence 30
1) L-Serine <=> O-Acetyl-L-serine. L-Serine + Acetyl-CoA <=> O-Acetyl-L-serine + CoA (R00586, EC 2.3.1.30). Catalysed by serine O-acetyltransferase: AMR72_04470, AMR72_13900.
2) O-Acetyl-L-serine + Hydrogen sulfide <=> L-Cysteine. O-Acetyl-L-serine + Hydrogen sulfide <=> L-Cysteine + Acetate (R00897, EC 2.5.1.47). Catalysed by cysteine synthase: AMR72_04465.

Reaction sequence 31
1) L-Proline <=> (S)-1-Pyrroline-5-carboxylate. L-Proline + Quinone <=> (S)-1-Pyrroline-5-carboxylate + Hydroquinone (R01253, EC 1.5.5.2). Catalysed by proline dehydrogenase: AMR72_00995.
2) (S)-1-Pyrroline-5-carboxylate <=> L-Glutamate 5-semialdehyde. L-Glutamate 5-semialdehyde <=> (S)-1-Pyrroline-5-carboxylate + H2O (R03314). Non-enzymatic.
3) L-Glutamate 5-semialdehyde <=> L-Glutamate. L-Glutamate 5-semialdehyde + NADP+ + H2O <=> L-Glutamate + NADPH + H+ (R13148, EC 1.2.1.88). Catalysed by 1-pyrroline-5-carboxylate dehydrogenase: AMR72_12590.

Reaction sequence 32
1) UDP-N-acetyl-alpha-D-glucosamine <=> UDP-N-acetyl-D-mannosamine (R00420, EC 5.1.3.14). Catalysed by UDP-N-acetylglucosamine 2-epimerase (non-hydrolysing): AMR72_13865.
2) UDP-N-acetyl-D-mannosamine <=> UDP-N-acetyl-D-mannosaminouronate. UDP-N-acetyl-D-mannosamine + 2 NAD+ + H2O <=> UDP-N-acetyl-D-mannosaminouronate + 2 NADH + 2 H+ (R03317, EC 1.1.1.336). Catalysed by UDP-N-acetyl-D-mannosaminuronic acid dehydrogenase: AMR72_13870.

Reaction sequence 33 (genes listed for only part of it)
1) Palmitoyl-CoA <=> trans-Hexadec-2-enoyl-CoA. Palmitoyl-CoA + FAD <=> trans-Hexadec-2-enoyl-CoA + FADH2 (R01279, EC 1.3.3.6). Catalysed by acyl-CoA oxidase: AMR72_01475.
2) trans-Hexadec-2-enoyl-CoA <=> (S)-3-Hydroxyhexadecanoyl-CoA. Reaction R04738. No gene is listed for this step.
3) (S)-3-Hydroxyhexadecanoyl-CoA <=> 3-Oxopalmitoyl-CoA. (S)-3-Hydroxyhexadecanoyl-CoA + NAD+ <=> 3-Oxopalmitoyl-CoA + NADH + H+ (R04737, EC 1.1.1.35). Catalysed by 3-hydroxyacyl-CoA dehydrogenase: AMR72_16165.
4) 3-Oxopalmitoyl-CoA <=> Tetradecanoyl-CoA + Acetyl-CoA. Tetradecanoyl-CoA + Acetyl-CoA <=> CoA + 3-Oxopalmitoyl-CoA (R03991, EC 2.3.1.16). Catalysed by acetyl-CoA acyltransferase: AMR72_16155.
5) Tetradecanoyl-CoA <=> trans-Tetradec-2-enoyl-CoA. Tetradecanoyl-CoA + FAD <=> trans-Tetradec-2-enoyl-CoA + FADH2 (R03990, EC 1.3.3.6). Catalysed by acyl-CoA oxidase: AMR72_01475.
6) trans-Tetradec-2-enoyl-CoA <=> (S)-3-Hydroxytetradecanoyl-CoA. Reaction R04740. No gene is listed for this step.
7) (S)-3-Hydroxytetradecanoyl-CoA <=> 3-Oxotetradecanoyl-CoA. (S)-3-Hydroxytetradecanoyl-CoA + NAD+ <=> 3-Oxotetradecanoyl-CoA + NADH (R04739, EC 1.1.1.35). Catalysed by 3-hydroxyacyl-CoA dehydrogenase: AMR72_16165.
8) 3-Oxotetradecanoyl-CoA <=> Lauroyl-CoA + Acetyl-CoA. Lauroyl-CoA + Acetyl-CoA <=> CoA + 3-Oxotetradecanoyl-CoA (R03858, EC 2.3.1.16). Catalysed by acetyl-CoA acyltransferase: AMR72_16155.
9) Lauroyl-CoA <=> 2-trans-Dodecenoyl-CoA. Lauroyl-CoA + FAD <=> 2-trans-Dodecenoyl-CoA + FADH2 (R03857, EC 1.3.3.6). Catalysed by acyl-CoA oxidase: AMR72_01475.
10) 2-trans-Dodecenoyl-CoA <=> (S)-3-Hydroxydodecanoyl-CoA. Reaction R04170. No gene is listed for this step.
11) (S)-3-Hydroxydodecanoyl-CoA <=> 3-Oxododecanoyl-CoA. (S)-3-Hydroxydodecanoyl-CoA + NAD+ <=> 3-Oxododecanoyl-CoA + NADH + H+ (R04741, EC 1.1.1.35). Catalysed by 3-hydroxyacyl-CoA dehydrogenase: AMR72_16165.
12) 3-Oxododecanoyl-CoA <=> Decanoyl-CoA + Acetyl-CoA. Decanoyl-CoA + Acetyl-CoA <=> CoA + 3-Oxododecanoyl-CoA (R04742, EC 2.3.1.16). Catalysed by acetyl-CoA acyltransferase: AMR72_16155.
13) Decanoyl-CoA <=> trans-Dec-2-enoyl-CoA. Decanoyl-CoA + FAD <=> trans-Dec-2-enoyl-CoA + FADH2 (R04754, EC 1.3.3.6). Catalysed by acyl-CoA oxidase: AMR72_01475.
14) trans-Dec-2-enoyl-CoA <=> (S)-Hydroxydecanoyl-CoA. Reaction R04744. No gene is listed for this step.
15) (S)-Hydroxydecanoyl-CoA <=> 3-Oxodecanoyl-CoA. (S)-Hydroxydecanoyl-CoA + NAD+ <=> 3-Oxodecanoyl-CoA + NADH + H+ (R04743, EC 1.1.1.35). Catalysed by 3-hydroxyacyl-CoA dehydrogenase: AMR72_16165.
16) 3-Oxodecanoyl-CoA <=> Octanoyl-CoA + Acetyl-CoA. Octanoyl-CoA + Acetyl-CoA <=> CoA + 3-Oxodecanoyl-CoA (R03778, EC 2.3.1.16). Catalysed by acetyl-CoA acyltransferase: AMR72_16155.
17) Octanoyl-CoA <=> trans-Oct-2-enoyl-CoA. Octanoyl-CoA + FAD <=> trans-Oct-2-enoyl-CoA + FADH2 (R03777, EC 1.3.3.6). Catalysed by acyl-CoA oxidase: AMR72_01475.
18) trans-Oct-2-enoyl-CoA <=> (S)-3-Hydroxyoctanoyl-CoA. Reaction R04746. No gene is listed for this step.
19) (S)-3-Hydroxyoctanoyl-CoA <=> 3-Oxooctanoyl-CoA. (S)-3-Hydroxyoctanoyl-CoA + NAD+ <=> 3-Oxooctanoyl-CoA + NADH + H+ (R04745, EC 1.1.1.35). Catalysed by 3-hydroxyacyl-CoA dehydrogenase: AMR72_16165.
20) 3-Oxooctanoyl-CoA <=> Hexanoyl-CoA + Acetyl-CoA. Hexanoyl-CoA + Acetyl-CoA <=> CoA + 3-Oxooctanoyl-CoA (R04747, EC 2.3.1.16). Catalysed by acetyl-CoA acyltransferase: AMR72_16155.
21) Hexanoyl-CoA <=> trans-Hex-2-enoyl-CoA. Hexanoyl-CoA + FAD <=> trans-Hex-2-enoyl-CoA + FADH2 (R04751, EC 1.3.3.6). Catalysed by acyl-CoA oxidase: AMR72_01475.
22) trans-Hex-2-enoyl-CoA <=> (S)-Hydroxyhexanoyl-CoA. Reaction R04749. No gene is listed for this step.
23) (S)-Hydroxyhexanoyl-CoA <=> 3-Oxohexanoyl-CoA. (S)-Hydroxyhexanoyl-CoA + NAD+ <=> 3-Oxohexanoyl-CoA + NADH + H+ (R04748, EC 1.1.1.35). Catalysed by 3-hydroxyacyl-CoA dehydrogenase: AMR72_16165.
24) 3-Oxohexanoyl-CoA <=> Butanoyl-CoA + Acetyl-CoA. Acetyl-CoA + Butanoyl-CoA <=> CoA + 3-Oxohexanoyl-CoA (R01177, EC 2.3.1.16, 2.3.1.9). Catalysed by acetyl-CoA C-acetyltransferase: AMR72_03670, AMR72_17810; acetyl-CoA acyltransferase: AMR72_16155.
25) Butanoyl-CoA <=> Crotonoyl-CoA. Butanoyl-CoA + FAD <=> FADH2 + Crotonoyl-CoA (R01175, EC 1.3.3.6). Catalysed by acyl-CoA oxidase: AMR72_01475.
26) Crotonoyl-CoA <=> (S)-3-Hydroxybutanoyl-CoA. (S)-3-Hydroxybutanoyl-CoA <=> Crotonoyl-CoA + H2O (R03026, EC 4.2.1.150). Catalysed by short-chain-enoyl-CoA hydratase: AMR72_09680.
27) (S)-3-Hydroxybutanoyl-CoA <=> Acetoacetyl-CoA. (S)-3-Hydroxybutanoyl-CoA + NAD+ <=> Acetoacetyl-CoA + NADH + H+ (R01975, EC 1.1.1.35). Catalysed by 3-hydroxyacyl-CoA dehydrogenase: AMR72_16165.
28) Acetoacetyl-CoA <=> Acetyl-CoA. 2 Acetyl-CoA <=> CoA + Acetoacetyl-CoA (R00238, EC 2.3.1.16, 2.3.1.9). Catalysed by acetyl-CoA C-acetyltransferase: AMR72_03670, AMR72_17810; acetyl-CoA acyltransferase: AMR72_16155.

Reaction sequence 34 (genes listed for only part of it)
1) GTP <=> Formamidopyrimidine nucleoside triphosphate. GTP + H2O <=> Formamidopyrimidine nucleoside triphosphate (R00428, EC 3.5.4.16). Catalysed by GTP cyclohydrolase IA: AMR72_04695.
2) Formamidopyrimidine nucleoside triphosphate <=> 2,5-Diaminopyrimidine nucleoside triphosphate. Formamidopyrimidine nucleoside triphosphate + H2O <=> 2,5-Diaminopyrimidine nucleoside triphosphate + Formate (R05046, EC 3.5.4.16). Catalysed by GTP cyclohydrolase IA: AMR72_04695.
3) 2,5-Diaminopyrimidine nucleoside triphosphate <=> 2,5-Diamino-6-(5'-triphosphoryl-3',4'-trihydroxy-2'-oxopentyl)-amino-4-oxopyrimidine (R05048, EC 3.5.4.16). Catalysed by GTP cyclohydrolase IA: AMR72_04695.
4) 2,5-Diamino-6-(5'-triphosphoryl-3',4'-trihydroxy-2'-oxopentyl)-amino-4-oxopyrimidine <=> 7,8-Dihydroneopterin 3'-triphosphate. 7,8-Dihydroneopterin 3'-triphosphate + H2O <=> 2,5-Diamino-6-(5'-triphosphoryl-3',4'-trihydroxy-2'-oxopentyl)-amino-4-oxopyrimidine (R04639, EC 3.5.4.16). Catalysed by GTP cyclohydrolase IA: AMR72_04695.
5) 7,8-Dihydroneopterin 3'-triphosphate <=> Dihydroneopterin phosphate. Reaction R04638. No gene is listed for this step.
6) Dihydroneopterin phosphate <=> 7,8-Dihydroneopterin. Reaction R04621. No gene is listed for this step.
- Alternative to steps 5-6: 7,8-Dihydroneopterin 3'-triphosphate <=> 7,8-Dihydroneopterin. 7,8-Dihydroneopterin 3'-triphosphate + 3 H2O <=> 7,8-Dihydroneopterin + 3 Orthophosphate (R04620, EC 3.1.3.1). Catalysed by alkaline phosphatase: AMR72_00170.
7) 7,8-Dihydroneopterin <=> 6-(Hydroxymethyl)-7,8-dihydropterin. 7,8-Dihydroneopterin <=> Glycolaldehyde + 6-(Hydroxymethyl)-7,8-dihydropterin (R03504, EC 4.1.2.25). Catalysed by 7,8-dihydroneopterin aldolase/epimerase/oxygenase: AMR72_10190.
8) 6-(Hydroxymethyl)-7,8-dihydropterin <=> 6-Hydroxymethyl-7,8-dihydropterin diphosphate. Reaction R03503. No gene is listed for this step.
9) From the product of step 7: 6-(Hydroxymethyl)-7,8-dihydropterin <=> Dihydropteroate. 6-(Hydroxymethyl)-7,8-dihydropterin + 4-Aminobenzoate <=> Dihydropteroate + H2O (R03066, EC 2.5.1.15). Catalysed by dihydropteroate synthase: AMR72_16750.
10) From the product of step 8: 6-Hydroxymethyl-7,8-dihydropterin diphosphate <=> Dihydropteroate. 6-Hydroxymethyl-7,8-dihydropterin diphosphate + 4-Aminobenzoate <=> Diphosphate + Dihydropteroate (R03067, EC 2.5.1.15). Catalysed by dihydropteroate synthase: AMR72_16750.
11) Dihydropteroate <=> Dihydrofolate. ATP + Dihydropteroate + L-Glutamate <=> ADP + Orthophosphate + Dihydrofolate (R02237, EC 6.3.2.12, 6.3.2.17). Catalysed by dihydrofolate synthase / folylpolyglutamate synthase: AMR72_13085.
12) Dihydrofolate <=> Tetrahydrofolate. Tetrahydrofolate + NAD+ <=> Dihydrofolate + NADH + H+ (R00936, EC 1.5.1.3). Catalysed by dihydrofolate reductase: AMR72_07350. Alternatively: Tetrahydrofolate + NADP+ <=> Dihydrofolate + NADPH + H+ (R00939, EC 1.5.1.3). Catalysed by dihydrofolate reductase: AMR72_07350.

Reaction sequence 35
1) UDP-N-acetyl-alpha-D-glucosamine <=> UDP-3-O-(3-hydroxytetradecanoyl)-N-acetylglucosamine. (3R)-3-Hydroxytetradecanoyl-[acyl-carrier protein] + UDP-N-acetyl-alpha-D-glucosamine <=> Acyl-carrier protein + UDP-3-O-(3-hydroxytetradecanoyl)-N-acetylglucosamine (R04567, EC 2.3.1.129). Catalysed by UDP-N-acetylglucosamine acyltransferase: AMR72_01085.
2) UDP-3-O-(3-hydroxytetradecanoyl)-N-acetylglucosamine <=> UDP-3-O-(3-hydroxytetradecanoyl)-D-glucosamine. UDP-3-O-(3-hydroxytetradecanoyl)-N-acetylglucosamine + H2O <=> UDP-3-O-(3-hydroxytetradecanoyl)-D-glucosamine + Acetate (R04587, EC 3.5.1.108). Catalysed by UDP-3-O-[3-hydroxymyristoyl] N-acetylglucosamine deacetylase / 3-hydroxyacyl-[acyl-carrier-protein] dehydratase: AMR72_01080.

The pathway described above: Metabolic pathways - Flavobacterium psychrophilum Z2
KEGG pathway fpsz01100
